A KEGG organism pathway
Organism: Leptolyngbya sp. BL0902 (Prokaryotes > Bacteria > Cyanobacteriota > Leptolyngbya)
Projected from a reference pathway through KEGG orthologs, so not all of it need apply to this organism.
Only part of this genome's gene assignments is listed here.

Reaction sequence 1 (genes listed for only part of it)
(1) Malonyl-[acyl-carrier protein] => Malonyl-[acp] methyl ester. Reaction R09543.
(2) Malonyl-[acp] methyl ester => 3-Ketoglutaryl-[acp] methyl ester. Malonyl-[acp] methyl ester + Malonyl-[acyl-carrier protein] <=> 3-Ketoglutaryl-[acp] methyl ester + CO2 + Acyl-carrier protein (R10115, EC 2.3.1.179). Catalysed by 3-oxoacyl-[acyl-carrier-protein] synthase II: GFS31_22940.
(3) 3-Ketoglutaryl-[acp] methyl ester => 3-Hydroxyglutaryl-[acp] methyl ester. 3-Ketoglutaryl-[acp] methyl ester + NADPH + H+ <=> 3-Hydroxyglutaryl-[acp] methyl ester + NADP+ (R10116, EC 1.1.1.100). Catalysed by 3-oxoacyl-[acyl-carrier protein] reductase: GFS31_07480.
(4) 3-Hydroxyglutaryl-[acp] methyl ester => Enoylglutaryl-[acp] methyl ester. 3-Hydroxyglutaryl-[acp] methyl ester <=> Enoylglutaryl-[acp] methyl ester + H2O (R10117, EC 4.2.1.59). Catalysed by 3-hydroxyacyl-[acyl-carrier-protein] dehydratase: GFS31_29050.
(5) Enoylglutaryl-[acp] methyl ester => Glutaryl-[acp] methyl ester. Reaction R10118.
(6) Glutaryl-[acp] methyl ester => 3-Ketopimeloyl-[acp] methyl ester. Glutaryl-[acp] methyl ester + Malonyl-[acyl-carrier protein] <=> 3-Ketopimeloyl-[acp] methyl ester + CO2 + Acyl-carrier protein (R10119, EC 2.3.1.179). Catalysed by 3-oxoacyl-[acyl-carrier-protein] synthase II: GFS31_22940.
(7) 3-Ketopimeloyl-[acp] methyl ester => 3-Hydroxypimeloyl-[acp] methyl ester. 3-Ketopimeloyl-[acp] methyl ester + NADPH + H+ <=> 3-Hydroxypimeloyl-[acp] methyl ester + NADP+ (R10120, EC 1.1.1.100). Catalysed by 3-oxoacyl-[acyl-carrier protein] reductase: GFS31_07480.
(8) 3-Hydroxypimeloyl-[acp] methyl ester => Enoylpimeloyl-[acp] methyl ester. 3-Hydroxypimeloyl-[acp] methyl ester <=> Enoylpimeloyl-[acp] methyl ester + H2O (R10121, EC 4.2.1.59). Catalysed by 3-hydroxyacyl-[acyl-carrier-protein] dehydratase: GFS31_29050.
(9) Enoylpimeloyl-[acp] methyl ester => Pimeloyl-[acyl-carrier protein] methyl ester. Reaction R10122.
(10) Pimeloyl-[acyl-carrier protein] methyl ester => Pimeloyl-[acyl-carrier protein]. Reaction R09725.

Further reactions
* Uroporphyrinogen III => Precorrin 2. 2 S-Adenosyl-L-methionine + Uroporphyrinogen III <=> 2 S-Adenosyl-L-homocysteine + Precorrin 2 (R03194, EC 2.1.1.107). Catalysed by uroporphyrinogen III methyltransferase / synthase: GFS31_01030.
* Cobalt-sirohydrochlorin => Cobalt-factor III. Cobalt-sirohydrochlorin + S-Adenosyl-L-methionine <=> Cobalt-factor III + S-Adenosyl-L-homocysteine (R05808, EC 2.1.1.151). Catalysed by precorrin-2/cobalt-factor-2 C20-methyltransferase: GFS31_06790.
* Cobalt-dihydro-precorrin 6 => Cobalt-precorrin 7. Cobalt-dihydro-precorrin 6 + S-Adenosyl-L-methionine <=> Cobalt-precorrin 7 + S-Adenosyl-L-homocysteine + CO2 (R07774, EC 2.1.1.196). Catalysed by precorrin-6B C5,15-methyltransferase / cobalt-precorrin-6B C5,C15-methyltransferase: GFS31_40100.
* Cobalt-precorrin 7 => Cobalt-precorrin 8. Cobalt-precorrin 7 + S-Adenosyl-L-methionine <=> Cobalt-precorrin 8 + S-Adenosyl-L-homocysteine (R07775, EC 2.1.1.289). Catalysed by precorrin-6B C5,15-methyltransferase / cobalt-precorrin-6B C5,C15-methyltransferase: GFS31_40100.
* Cobalt-precorrin 8 <=> Cobyrinate (R05814, EC 5.4.99.60). Catalysed by precorrin-8X/cobalt-precorrin-8 methylmutase: GFS31_09380.
* Cobyrinate => Cob(II)yrinate a,c diamide. Cobyrinate + 2 L-Glutamine + 2 ATP + 2 H2O <=> Cob(II)yrinate a,c diamide + 2 L-Glutamate + 2 ADP + 2 Orthophosphate (R05815, EC 6.3.5.11). Catalysed by cobyrinic acid a,c-diamide synthase: GFS31_20110.
* (1R,6R)-6-Hydroxy-2-succinylcyclohexa-2,4-diene-1-carboxylate => 2-Succinylbenzoate. 2-Succinylbenzoate + H2O <=> (1R,6R)-6-Hydroxy-2-succinylcyclohexa-2,4-diene-1-carboxylate (R04031, EC 4.2.1.113). Catalysed by o-succinylbenzoate synthase: GFS31_02760.
* 2-Phytyl-1,4-naphthoquinone => Demethylphylloquinol. 2-Phytyl-1,4-naphthoquinone + NADPH + H+ <=> Demethylphylloquinol + NADP+ (R11061, EC 1.6.5.12). Catalysed by demethylphylloquinone reductase: GFS31_29590.
* Precorrin 2 => Precorrin 3A. S-Adenosyl-L-methionine + Precorrin 2 <=> S-Adenosyl-L-homocysteine + Precorrin 3A + H+ (R03948, EC 2.1.1.130). Catalysed by precorrin-2/cobalt-factor-2 C20-methyltransferase: GFS31_06790.
* Precorrin 6Y => Precorrin 8X. 2 S-Adenosyl-L-methionine + Precorrin 6Y <=> 2 S-Adenosyl-L-homocysteine + Precorrin 8X + CO2 (R05149, EC 2.1.1.132). Catalysed by precorrin-6B C5,15-methyltransferase / cobalt-precorrin-6B C5,C15-methyltransferase: GFS31_40100.
* Precorrin 8X <=> Hydrogenobyrinate (R05177, EC 5.4.99.61). Catalysed by precorrin-8X/cobalt-precorrin-8 methylmutase: GFS31_09380.
* Hydrogenobyrinate => Hydrogenobyrinate a,c diamide. Hydrogenobyrinate + 2 L-Glutamine + 2 ATP + 2 H2O <=> Hydrogenobyrinate a,c diamide + 2 Orthophosphate + 2 L-Glutamate + 2 ADP (R05224, EC 6.3.5.9). Catalysed by cobyrinic acid a,c-diamide synthase: GFS31_20110.
* Hydroxymethylbilane => Uroporphyrinogen III. Hydroxymethylbilane <=> Uroporphyrinogen III + H2O (R03165, EC 4.2.1.75). Catalysed by uroporphyrinogen III methyltransferase / synthase: GFS31_01030.
* Adenosine-GDP-cobinamide + alpha-Ribazole => Cobamide coenzyme. Cobamide coenzyme + GMP <=> Adenosine-GDP-cobinamide + alpha-Ribazole (R05223, EC 2.7.8.26). Catalysed by adenosylcobinamide-GDP ribazoletransferase: GFS31_13320.
* Quinolinate => Nicotinate D-ribonucleotide. Nicotinate D-ribonucleotide + Diphosphate + CO2 <=> Quinolinate + 5-Phospho-alpha-D-ribose 1-diphosphate (R03348, EC 2.4.2.19). Catalysed by nicotinate-nucleotide pyrophosphorylase (carboxylating): GFS31_38930.
* Dihydropteroate => Dihydrofolate. ATP + Dihydropteroate + L-Glutamate <=> ADP + Orthophosphate + Dihydrofolate (R02237, EC 6.3.2.12, 6.3.2.17). Catalysed by dihydrofolate synthase / folylpolyglutamate synthase: GFS31_30410.
* L-Glutamine => Carbamoyl phosphate. 2 ATP + L-Glutamine + HCO3- + H2O <=> 2 ADP + Orthophosphate + L-Glutamate + Carbamoyl phosphate (R00575, EC 6.3.5.5). Catalysed by carbamoyl-phosphate synthase large subunit: GFS31_18110.
* L-Valine <=> 3-Methyl-2-oxobutanoic acid. L-Valine + 2-Oxoglutarate <=> 3-Methyl-2-oxobutanoic acid + L-Glutamate (R01214, EC 2.6.1.42). Catalysed by branched-chain amino acid aminotransferase: GFS31_05330.
* (R)-Pantoate + beta-Alanine => Pantothenate. ATP + (R)-Pantoate + beta-Alanine <=> AMP + Diphosphate + Pantothenate (R02473, EC 6.3.2.1). Catalysed by pantoate ligase / CMP/dCMP kinase: GFS31_25920.
* UTP => CTP. ATP + UTP + Ammonia <=> ADP + Orthophosphate + CTP (R00571, EC 6.3.4.2). Catalysed by CTP synthase: GFS31_18780.
* UTP => CTP. ATP + UTP + L-Glutamine + H2O <=> ADP + Orthophosphate + CTP + L-Glutamate (R00573, EC 6.3.4.2). Catalysed by CTP synthase: GFS31_18780.
* Tetrahydrofolate => 5,10-Methylenetetrahydrofolate. 5,10-Methylenetetrahydrofolate + Glycine + H2O <=> Tetrahydrofolate + L-Serine (R00945, EC 2.1.2.1). Catalysed by glycine hydroxymethyltransferase: GFS31_33510.
* Chorismate => 4-Amino-4-deoxychorismate. Chorismate + L-Glutamine <=> 4-Amino-4-deoxychorismate + L-Glutamate (R01716, EC 2.6.1.85). Catalysed by para-aminobenzoate synthetase component I: GFS31_36840.
* Phytyl diphosphate + Homogentisate => 2-Methyl-6-phytylquinol. Phytyl diphosphate + Homogentisate <=> 2-Methyl-6-phytylquinol + Diphosphate + CO2 (R07500, EC 2.5.1.115). Catalysed by homogentisate phytyltransferase / homogentisate geranylgeranyltransferase: GFS31_18530.
* 2,3-Dimethyl-5-phytylquinol <=> gamma-Tocopherol (R07502, EC 5.5.1.24). Catalysed by tocopherol cyclase: GFS31_25500.
* 2-Methyl-6-phytylquinol <=> delta-Tocopherol (R07503, EC 5.5.1.24). Catalysed by tocopherol cyclase: GFS31_25500.
* GTP => 7,8-Dihydroneopterin 3'-triphosphate. GTP + H2O <=> 7,8-Dihydroneopterin 3'-triphosphate + Formate (R00424, EC 3.5.4.16). Catalysed by GTP cyclohydrolase IA: GFS31_34930.
* Tetrahydrofolate <=> THF-L-glutamate. ATP + Tetrahydrofolate + L-Glutamate <=> ADP + Orthophosphate + THF-L-glutamate (R00942, EC 6.3.2.17). Catalysed by dihydrofolate synthase / folylpolyglutamate synthase: GFS31_30410.
* UDP-glucuronate <=> UDP-D-galacturonate (R01385, EC 5.1.3.6). Catalysed by UDP-glucuronate 4-epimerase: GFS31_23820.
* Thiamine => 5-(2-Hydroxyethyl)-4-methylthiazole + 4-Amino-5-hydroxymethyl-2-methylpyrimidine. Thiamine + H2O <=> 4-Amino-5-hydroxymethyl-2-methylpyrimidine + 5-(2-Hydroxyethyl)-4-methylthiazole + H+ (R02133, EC 3.5.99.2). Catalysed by thiaminase (transcriptional activator TenA): GFS31_32050.
* THF-polyglutamate <=> THF-polyglutamate. ATP + THF-polyglutamate(n) + L-Glutamate <=> ADP + Orthophosphate + THF-polyglutamate(n+1) (R04241, EC 6.3.2.17). Catalysed by dihydrofolate synthase / folylpolyglutamate synthase: GFS31_30410.

Name of this pathway: Biosynthesis of cofactors - Leptolyngbya sp. BL0902
KEGG pathway lepb01240
Class: Pathway map

Modules complete in this genome
* Heme biosynthesis, plants and bacteria, glutamate => heme (M00121)
